One subsystem of bin56.mdl (vicru93/Community-scale-metabolic-modelling-in-AD), a genome-scale metabolic model of an organism or community that the file does not name: 18 reactions and 31 genes.
The model file names no subsystems; reactions are grouped by the subsystem or pathway that their identifiers have in BiGG, VMH, KEGG or MetaCyc, so a group may be only a fragment of its pathway.

1. UDP-glucose:NAD+ 6-oxidoreductase, EC 1.1.1.22
   H2O + 2 NAD + UDP-glucose <=> 2 NADH + 3 H+ + UDPglucuronate  (cytosol)
   Genes: bin56.fa_assembly.RAST.CDS.1969_mRNA and bin56.fa_assembly.RAST.CDS.1969

2. ATP:D-ribulose 5-phosphotransferase, EC 2.7.1.16, 2.7.1.47
   ATP + D-Ribulose => ADP + H+ + D-Ribulose5-phosphate  (cytosol)
   Genes: bin56.fa_assembly.RAST.CDS.2826 and bin56.fa_assembly.RAST.CDS.2826_mRNA

3. 5-Dehydro-4-deoxy-D-glucuronate ketol-isomerase, EC 5.3.1.17
   5-Dehydro-4-deoxy-D-glucuronate <=> 2,5-Diketo-3-deoxy-D-gluconate  (cytosol)
   Genes: bin56.fa_assembly.RAST.CDS.2063_mRNA and bin56.fa_assembly.RAST.CDS.2063

4. 2-Dehydro-3-deoxy-D-gluconate:NAD+ 5-oxidoreductase, EC 1.1.1.127, 1.1.1.125
   NAD + 2-keto-3-deoxygluconate <=> NADH + H+ + 2,5-Diketo-3-deoxy-D-gluconate  (cytosol)
   Genes: bin56.fa_assembly.RAST.CDS.2064

5. D-xylose aldose-ketose-isomerase, EC 5.3.1.5
   Xylose <=> D-Lyxulose  (cytosol)
   Genes: bin56.fa_assembly.RAST.CDS.1226

6. ATP:D-xylulose 5-phosphotransferase, EC 2.7.1.17
   ATP + D-Lyxulose => ADP + H+ + D-Xylulose5-phosphate  (cytosol)
   Genes: bin56.fa_assembly.RAST.CDS.1922 and bin56.fa_assembly.RAST.CDS.1922_mRNA and bin56.fa_assembly.RAST.CDS.2849_mRNA and bin56.fa_assembly.RAST.CDS.2849

7. L-ribulose-5-phosphate 4-epimerase, EC 5.1.3.4
   L-ribulose-5-phosphate <=> D-Xylulose5-phosphate  (cytosol)
   Genes: bin56.fa_assembly.RAST.CDS.1487_mRNA and bin56.fa_assembly.RAST.CDS.1487

8. D-Galacturonate aldose-ketose-isomerase, EC 5.3.1.12
   D-Galacturonate <=> D-Tagaturonate  (cytosol)
   Genes: bin56.fa_assembly.RAST.CDS.718 and bin56.fa_assembly.RAST.CDS.718_mRNA

9. D-Altronate:NAD+ 3-oxidoreductase, EC 1.1.1.58
   NAD + D-Altronate <=> NADH + H+ + D-Tagaturonate  (cytosol)
   Genes: bin56.fa_assembly.RAST.CDS.717_mRNA and bin56.fa_assembly.RAST.CDS.717

10. D-Galacturonate aldose-ketose-isomerase, EC 5.3.1.12
   galacturonate <=> D-Tagaturonate  (cytosol)
   Genes: bin56.fa_assembly.RAST.CDS.718 and bin56.fa_assembly.RAST.CDS.718_mRNA

11. ATP:L-xylulose 1-phosphotransferase, EC 2.7.1.5
   ATP + L-Lyxulose => ADP + H+ + L-Xylulose 1-phosphate  (cytosol)
   Genes: bin56.fa_assembly.RAST.CDS.723_mRNA and bin56.fa_assembly.RAST.CDS.723

12. D-altronate hydro-lyase (2-dehydro-3-deoxy-D-gluconate-forming), EC 4.2.1.7
   D-Altronate => H2O + 2-keto-3-deoxygluconate  (cytosol)
   Genes: bin56.fa_assembly.RAST.CDS.1351_mRNA and bin56.fa_assembly.RAST.CDS.1351

13. D-Mannonate:NAD+ 5-oxidoreductase, EC 1.1.1.57
   NAD + D-Mannonate <=> NADH + H+ + D-Fructuronate  (cytosol)
   Genes: bin56.fa_assembly.RAST.CDS.1167 and bin56.fa_assembly.RAST.CDS.1167_mRNA

14. D-glucuronate aldose-ketose-isomerase, EC 5.3.1.12
   Glucuronate <=> D-Fructuronate  (cytosol)
   Genes: bin56.fa_assembly.RAST.CDS.718 and bin56.fa_assembly.RAST.CDS.718_mRNA

15. L-Arabitol:NADP+ 1-oxidoreductase, EC 1.1.1.21
   NADP + L-Lyxitol <=> NADPH + H+ + L-Arabinose  (cytosol)
   Genes: bin56.fa_assembly.RAST.CDS.170_mRNA and bin56.fa_assembly.RAST.CDS.170

16. L-Arabinose aldose-ketose-isomerase, EC 5.3.1.4
   L-Arabinose <=> L-Ribulose  (cytosol)
   Genes: bin56.fa_assembly.RAST.CDS.2825_mRNA and bin56.fa_assembly.RAST.CDS.938 and bin56.fa_assembly.RAST.CDS.2825 and bin56.fa_assembly.RAST.CDS.938_mRNA

17. ATP:L-ribulose 5-phosphotransferase, EC 2.7.1.16
   ATP + L-Ribulose => ADP + H+ + L-ribulose-5-phosphate  (cytosol)
   Genes: bin56.fa_assembly.RAST.CDS.2826 and bin56.fa_assembly.RAST.CDS.2826_mRNA

18. L-lyxose aldose-ketose-isomerase, EC 5.3.1.-
   L-Lyxulose <=> L-Lyxose  (cytosol)
   Genes: bin56.fa_assembly.RAST.CDS.722

Subsystem: Pentose and glucuronate interconversions